1685.0 (lanl/friendlyNets): Pentose phosphate pathway
Organism: Bifidobacterium breve
10 reactions and 14 genes.
The model file names no subsystems; reactions are grouped by the subsystem or pathway that their identifiers have in BiGG, VMH, KEGG or MetaCyc, so a group may be only a fragment of its pathway.

- ATP + D-Ribose → ADP + H+ + ribose-5-phosphate in the cytosol. ATP:D-ribose 5-phosphotransferase (EC 2.7.1.15), encoded by WP_003833360.1 or WP_025341863.1 or WP_014484104.1 or WP_042994063.1.
- ribose-5-phosphate ⇌ D-Ribulose5-phosphate in the cytosol. D-ribose-5-phosphate aldose-ketose-isomerase (EC 5.3.1.6), encoded by WP_003829925.1.
- D-Ribulose5-phosphate ⇌ D-Xylulose5-phosphate in the cytosol. D-Ribulose-5-phosphate 3-epimerase (EC 5.1.3.1), encoded by WP_042994082.1 or WP_042994259.1.
- Phosphate + D-Xylulose5-phosphate → H2O + Glyceraldehyde3-phosphate + Acetylphosphate in the cytosol. D-Xylulose 5-phosphate D-glyceraldehyde-3-phosphate-lyase (adding phosphate; acetyl-phosphate-forming) (EC 4.1.2.22, 4.1.2.9), encoded by WP_014483873.1.
- Sedoheptulose7-phosphate + Glyceraldehyde3-phosphate ⇌ D-fructose-6-phosphate + D-Erythrose4-phosphate in the cytosol. sedoheptulose-7-phosphate:D-glyceraldehyde-3-phosphate glyceronetransferase (EC 2.2.1.2), encoded by WP_003829348.1.
- Glyceraldehyde3-phosphate + Sedoheptulose7-phosphate ⇌ ribose-5-phosphate + D-Xylulose5-phosphate in the cytosol. Sedoheptulose-7-phosphate:D-glyceraldehyde-3-phosphate glycolaldehyde transferase (EC 2.2.1.1), encoded by WP_014483749.1.
- ATP + ribose-5-phosphate ⇌ AMP + H+ + PRPP in the cytosol. ATP:D-ribose-5-phosphate diphosphotransferase (EC 2.7.6.1), encoded by WP_032738170.1 or WP_003828109.1.
- 6-phospho-D-glucono-1-5-lactone + H2O → H+ + 6-Phospho-D-gluconate in the cytosol. 6-Phospho-D-glucono-1,5-lactone lactonohydrolase (EC 3.1.1.31), encoded by WP_025341533.1.
- NADP + 6-Phospho-D-gluconate → NADPH + CO2 + D-Ribulose5-phosphate in the cytosol. 6-Phospho-D-gluconate:NADP+ 2-oxidoreductase (decarboxylating) (EC 1.1.1.351, 1.1.1.44), encoded by WP_003828082.1.
- deoxyribose-5-phosphate + ADP + H+ ⇌ Thyminose + ATP in the cytosol. Deoxyribokinase (EC 2.7.1.15), encoded by WP_003833360.1 or WP_025341863.1 or WP_014484104.1 or WP_042994063.1.